One subsystem of Path2Models BMID000000140941, a genome-scale metabolic model of Clostridium tetani (strain Massachusetts / E88): 20 reactions and 21 genes.
The model assigns no subsystems; reactions are grouped by the KEGG pathway of their KEGG reaction, so a group may be only a fragment of its pathway. Arrows are two-way because the pipeline did not curate directions.

reaction | equation | compartment | EC | gene rule | PMID
4-imidazolone-5-propanoate amidohydrolase | H(+) + H2O + 4-Imidazolone-5-propanoate <=> H(+) + N-formimidoyl-L-glutamate(1-) | intracellular | 3.5.2.7 | hutI or MetaCyc_GJAM_2131_MONOMER | -
N-Formimino-L-glutamate formiminohydrolase | H2O + N-formimidoyl-L-glutamate(1-) <=> formamide + L-glutamate | intracellular | 3.5.3.8 | hutG or ftcD or MetaCyc_GJAM_1666_MONOMER | -
5-Formiminotetrahydrofolate:L-glutamate N-formiminotransferase | L-glutamate + 5-formimidoyltetrahydrofolate(2-) <=> N-formimidoyl-L-glutamate(1-) + (6S)-5,6,7,8-tetrahydrofolate | intracellular | 2.1.2.5, 4.3.1.4 | ftcD or hutG or MetaCyc_GJAM_2118_MONOMER | -
R04558 | H(+) + D-erythro-1-(imidazol-4-yl)glycerol 3-phosphate(2-) + 5-amino-1-(5-phospho-D-ribosyl)imidazole-4-carboxamide(2-) + L-glutamate <=> 5-[(5-phospho-1-deoxy-D-ribulos-1-ylimino)methylamino]-1-(5-phospho-D-ribosyl)imidazole-4-carboxamide + L-glutamine zwitterion | intracellular | 2.4.2.-, 4.1.3.- | - | -
N-(5'-Phospho-D-ribosylformimino)-5-amino-1- (5''-phospho-D-ribosyl)-4-imidazolecarboxamide ketol-isomerase | 1-(5-phospho-D-ribosyl)-5-[(5-phospho-D-ribosylamino)methylideneamino]imidazole-4-carboxamide(4-) <=> 5-[(5-phospho-1-deoxy-D-ribulos-1-ylimino)methylamino]-1-(5-phospho-D-ribosyl)imidazole-4-carboxamide | intracellular | 5.3.1.16 | - | -
5-Amino-2-oxopentanoate:2-oxoglutarate aminotransferase | 3-(imidazol-4-yl)-2-oxopropyl phosphate(2-) + L-glutamate <=> L-histidinol phosphate(1-) + 2-oxoglutarate | intracellular | 2.6.1.9 | MetaCyc_GJAM_651_MONOMER | -
R00270 | H(+) + H2O + 4-oxoglutaramate <=> H(+) + NH4(+) + 2-oxoglutarate | intracellular | - | - | -
L-histidine ammonia-lyase (urocanate-forming) | NH4(+) + trans-urocanate <=> L-histidine zwitterion | intracellular | 4.3.1.3 | hutH or MetaCyc_GJAM_2129_MONOMER | -
L-histidine carboxy-lyase (histamine-forming) | H(+) + L-histidine zwitterion <=> CO(2) + histaminium | intracellular | 4.1.1.22, 4.1.1.28 | CTC_RS07685 or MetaCyc_GJAM_1365_MONOMER | -
S-adenosyl-L-methionine:L-histidine N-methyltransferase | H(+) + S-adenosyl-L-homocysteine + N(pros)-methyl-L-histidine <=> L-histidine zwitterion + S-adenosyl-L-methionine | intracellular | 2.1.1.- | CTC_RS01080 or CTC_RS11765 | -
L-histidinal:NAD+ oxidoreductase | H2O + L-histidinal + NAD(+) <=> 2 H(+) + NADH(2-) + L-histidine zwitterion | intracellular | 1.1.1.23 | - | -
Imidazole acetaldehyde:NAD+ oxidoreductase | 2 H(+) + NADH(2-) + imidazole-4-acetate <=> imidazole-4-acetaldehyde + H2O + NAD(+) | intracellular | 1.2.1.3 | CTC_RS12960 or MetaCyc_GJAM_2330_MONOMER | -
L-Histidinol:NAD+ oxidoreductase | H(+) + NADH(2-) + L-histidinal <=> L-histidinol(1+) + NAD(+) | intracellular | 1.1.1.23 | - | -
L-Histidinol-phosphate phosphohydrolase | L-histidinol(1+) + phosphate <=> L-histidinol phosphate(1-) + H2O | intracellular | 3.1.3.15 | CTC_RS05250 or MetaCyc_GJAM_957_MONOMER | -
4,5-Dihydro-4-oxo-5-imidazolepropanoate hydro-lyase | H(+) + 4-Imidazolone-5-propanoate <=> H(+) + H2O + trans-urocanate | intracellular | 4.2.1.49 | CTC_RS11910 or MetaCyc_GJAM_2132_MONOMER | -
R04282 | H(+) + H2O + 4-Imidazolone-5-propanoate <=> H(+) + formyl-isoglutamine | intracellular | - | - | -
1-(5-phospho-D-ribosyl)-ATP:diphosphate phospho-alpha-D-ribosyl-transferase | ATP + 5-phosphoribosyl diphosphate <=> diphosphate(3-) + 1-(5-phospho-D-ribosyl)-ATP | intracellular | 2.4.2.17 | - | -
Phosphoribosyl-ATP pyrophosphohydrolase | H(+) + diphosphate(3-) + 1-(5-phosphoribosyl)-5'-AMP <=> 1-(5-phospho-D-ribosyl)-ATP + H2O | intracellular | 3.6.1.31 | hisE or MetaCyc_GJAM_386_MONOMER | -
1-(5-phospho-D-ribosyl)-AMP 1,6-hydrolase | 1-(5-phospho-D-ribosyl)-5-[(5-phospho-D-ribosylamino)methylideneamino]imidazole-4-carboxamide(4-) <=> 1-(5-phosphoribosyl)-5'-AMP + H2O | intracellular | 3.5.4.19 | MetaCyc_GJAM_386_MONOMER | -
D-erythro-1-(Imidazol-4-yl)glycerol 3-phosphate hydro-lyase | 3-(imidazol-4-yl)-2-oxopropyl phosphate(2-) + H2O <=> D-erythro-1-(imidazol-4-yl)glycerol 3-phosphate(2-) | intracellular | 4.2.1.19 | - | -

Genes: hutG, ftcD, MetaCyc_GJAM_1666_MONOMER, MetaCyc_GJAM_2118_MONOMER, hutI, MetaCyc_GJAM_2131_MONOMER, CTC_RS11910, MetaCyc_GJAM_2132_MONOMER, hutH, MetaCyc_GJAM_2129_MONOMER, CTC_RS07685, MetaCyc_GJAM_1365_MONOMER, CTC_RS12960, MetaCyc_GJAM_2330_MONOMER, CTC_RS05250, MetaCyc_GJAM_957_MONOMER, hisE, MetaCyc_GJAM_386_MONOMER, CTC_RS01080, CTC_RS11765, MetaCyc_GJAM_651_MONOMER

Subsystem: Histidine metabolism